iXL608_Methylocystis bryophila (xinlia/GEM_iXL608): Glyoxylate and dicarboxylate metabolism
Organism: Methylocystis bryophila
3 reactions and 5 genes.
The model file names no subsystems; reactions are grouped by the subsystem or pathway that their identifiers have in BiGG, VMH, KEGG or MetaCyc, so a group may be only a fragment of its pathway.

- L-Malate + ATP → L-Malyl-CoA + ADP + Phosphate in the cytosol. malate CoA ligase (EC 6.2.1.9), encoded by DSM21852_20540 or DSM21852_20550.
- L-Malyl-CoA ⇌ Acetyl-CoA + Glyoxylate in the cytosol. L-malyl-CoA glyoxylate-lyase (EC 4.1.3.24), encoded by DSM21852_20570 or DSM21852_28470.
- Glyoxylate + L-Serine → Glycine + Hydroxypyruvate in the cytosol. Serine-glyoxilate aminotransferase (EC 2.6.1.45), encoded by DSM21852_20500.

Genes: DSM21852_20540, DSM21852_20550, DSM21852_20570, DSM21852_28470, DSM21852_20500